reconB (resendislab/Modeling_Heterogeneity_Cancer_Metabolism_MICOM): Transport, mitochondrial
Organism: Homo sapiens
72 reactions and 14 genes.

reaction | equation | compartment | EC | gene rule | PMID
4-methyl-2-oxopentanoate mitochondrial transport  via proton symport | H+ [cytoplasm] + 4-methyl-2-oxopentanoate [cytoplasm] => H+ [mitochondrion] + 4-methyl-2-oxopentanoate [mitochondrion] | several | - | - | 8428987
Acetoacetate mitochondrial transport via H+ symport | H+ [cytoplasm] + acetoacetate [cytoplasm] => H+ [mitochondrion] + acetoacetate [mitochondrion] | several | - | SLC16A1 | 28726, 627555
Active transport | pyruvate [mitochondrion] + acetoacetate [cytoplasm] <=> pyruvate [cytoplasm] + acetoacetate [mitochondrion] | several | 1.3.1.27 | - | -
pyruvate mitochondrial transport via proton symport | H+ [cytoplasm] + pyruvate [cytoplasm] => H+ [mitochondrion] + pyruvate [mitochondrion] | several | - | SLC16A1 | 14598172, 6987111
acetate mitochondrial transport via proton symport | H+ [cytoplasm] + acetate [cytoplasm] <=> H+ [mitochondrion] + acetate [mitochondrion] | several | - | - | 10198029, 15755952
choline transport via diffusion (cytosol to mitochondria) | choline [cytoplasm] <=> choline [mitochondrion] | several | - | - | 10984
CO2 transport (diffusion), mitochondrial | CO2 [cytoplasm] <=> CO2 [mitochondrion] | several | - | - | 3081508
CoA transporter | coenzyme A(4-) [cytoplasm] <=> coenzyme A(4-) [mitochondrion] | several | - | SLC25A16 | 14598172
dihydrofolate reversible mitochondrial transport | dihydrofolate(2-) [cytoplasm] <=> dihydrofolate(2-) [mitochondrion] | several | - | - | 11375437
dUDP transport via ATP antiport | ATP(4-) [mitochondrion] + dUDP(3-) [cytoplasm] => ATP(4-) [cytoplasm] + dUDP(3-) [mitochondrion] | several | - | SLC25A19 | 11226231
phosphatidylserine flippase | H2O [cytoplasm] + ATP(4-) [cytoplasm] + phosphatidyl-L-serine(1-) [cytoplasm] => ADP(3-) [cytoplasm] + H+ [cytoplasm] + phosphate [cytoplasm] + phosphatidyl-L-serine(1-) [mitochondrion] | several | - | ATP8A1 or ATP10A | 10856717, 10198212, 11353404
ADP/ATP transporter, mitochondrial | ADP(3-) [cytoplasm] + ATP(4-) [mitochondrion] => ATP(4-) [cytoplasm] + ADP(3-) [mitochondrion] | several | 2.7.4.6 | SLC25A4 or SLC25A5 or SLC25A6 | 14598172
dGDP transport via dTDP antiport | dGDP(2-) [cytoplasm] + dTDP(3-) [mitochondrion] => dGDP(2-) [mitochondrion] + dTDP(3-) [cytoplasm] | several | - | - | 11226231
fumarate transport, mitochondrial | phosphate [mitochondrion] + fumarate(2-) [cytoplasm] <=> phosphate [cytoplasm] + fumarate(2-) [mitochondrion] | several | - | SLC25A10 | 14598172, 3587497
Mitochondrial Carrier (MC) TCDB:2.A.29.2.2 | fumarate(2-) [cytoplasm] + succinate(2-) [mitochondrion] <=> succinate(2-) [cytoplasm] + fumarate(2-) [mitochondrion] | several | - | - | 10585886, 14598172, 17173541, 18406340, 4424886, 4441366, 5099217, 8329439
Mitochondrial Carrier (MC) TCDB:2.A.29.2.2 | fumarate(2-) [cytoplasm] + (S)-malate(2-) [mitochondrion] <=> (S)-malate(2-) [cytoplasm] + fumarate(2-) [mitochondrion] | several | - | - | 10585886, 14598172, 17173541, 18406340, 4424886, 4441366, 5099217, 8329439
malate transport, mitochondrial | phosphate [mitochondrion] + (S)-malate(2-) [cytoplasm] <=> phosphate [cytoplasm] + (S)-malate(2-) [mitochondrion] | several | - | SLC25A10 | 14598172
succinate transport, mitochondrial | phosphate [mitochondrion] + succinate(2-) [cytoplasm] <=> phosphate [cytoplasm] + succinate(2-) [mitochondrion] | several | - | SLC25A10 | 14598172
Mitochondrial Carrier (MC) TCDB:2.A.29.2.2 | 2-oxoglutarate(2-) [cytoplasm] + succinate(2-) [mitochondrion] <=> 2-oxoglutarate(2-) [mitochondrion] + succinate(2-) [cytoplasm] | several | - | - | 10585886, 14598172, 17173541, 18406340, 4424886, 4441366, 5099217, 8329439
glyoxylate transport, mitochondrial | glyoxylate [cytoplasm] <=> glyoxylate [mitochondrion] | several | - | - | 15240345
Glycine betaine transport via diffusion (mitochondria to cytosol) | glycine betaine [mitochondrion] <=> glycine betaine [cytoplasm] | several | - | - | 8443213
glycine passive transport to mitochondria | glycine [cytoplasm] <=> glycine [mitochondrion] | several | - | - | 7388024
hydrogen peroxide mitochondrial transport | hydrogen peroxide [cytoplasm] => hydrogen peroxide [mitochondrion] | several | - | - | 2989289
H2O transport, mitochondrial | H2O [cytoplasm] <=> H2O [mitochondrion] | several | - | AQP8 | 15749715
Hydroxymethylglutaryl-CoA reversible mitochondrial transport | (3S)-3-hydroxy-3-methylglutaryl-CoA [cytoplasm] <=> (3S)-3-hydroxy-3-methylglutaryl-CoA [mitochondrion] | several | - | - | 14713247
leucine mitochondrial transport | L-leucine [cytoplasm] <=> L-leucine [mitochondrion] | several | - | - | 11004451
O2 transport (diffusion) | dioxygen [cytoplasm] <=> dioxygen [mitochondrion] | several | - | - | 2551143
phosphatidylethanolamine scramblase | phosphatidylethanolamine [cytoplasm] <=> phosphatidylethanolamine [mitochondrion] | several | - | - | -
phosphate transporter, mitochondrial | H+ [cytoplasm] + phosphate [cytoplasm] => H+ [mitochondrion] + phosphate [mitochondrion] | several | - | SLC25A3 | 14598172
L-proline transport, mitochondrial | L-proline [cytoplasm] <=> L-proline [mitochondrion] | several | - | - | -
Facilitated diffusion | L-glutamate(1-) [mitochondrion] + L-proline [cytoplasm] <=> L-glutamate(1-) [cytoplasm] + L-proline [mitochondrion] | several | - | - | 11004451, 8898903
5,6,7,8-Tetrahydrofolate transport, diffusion, mitochondrial | (6S)-5,6,7,8-tetrahydrofolate(2-) [cytoplasm] <=> (6S)-5,6,7,8-tetrahydrofolate(2-) [mitochondrion] | several | - | - | 11375437
Mitochondrial Carrier (MC) TCDB:2.A.29.21.1 | GTP(4-) [cytoplasm] + GDP(3-) [mitochondrion] <=> GDP(3-) [cytoplasm] + GTP(4-) [mitochondrion] | several | - | SLC25A6 | 11078702
Free diffusion | ammonium [cytoplasm] <=> ammonium [mitochondrion] | several | - | - | 3888072
Active transport | 1,4-butanediammonium [mitochondrion] <=> 1,4-butanediammonium [cytoplasm] | several | - | - | 1526979
Postulated transport reaction | thymine [cytoplasm] => thymine [mitochondrion] | several | - | - | 12006583, 1260500, 12838422, 14747464, 16595656, 168203, 17187757, 17279066, 3728675, 6778226, 7419607, 7479738, 8438778
Free diffusion | Acetone [mitochondrion] <=> Acetone [extracellular space] | several | - | - | 4358819
Free diffusion | hydrogencarbonate [cytoplasm] <=> hydrogencarbonate [mitochondrion] | several | - | - | 911815
Facilitated diffusion | dGMP(2-) [mitochondrion] => dGMP(2-) [cytoplasm] | several | - | - | 14770309, 14770310
Facilitated diffusion | folic acid [cytoplasm] => folic acid [mitochondrion] | several | - | - | 14739191, 14977409, 14998787, 16109384, 16171773, 16750224
Facilitated diffusion | 5,6-dihydrothymine [mitochondrion] => 5,6-dihydrothymine [cytoplasm] | several | - | - | 1260500
Facilitated diffusion | (R)-carnitine [cytoplasm] + O-palmitoleoylcarnitine [mitochondrion] <=> (R)-carnitine [mitochondrion] + O-palmitoleoylcarnitine [cytoplasm] | several | - | - | 14598172, 1735445, 18406340, 1988962, 2351134, 2355017, 6361812, 7892212, 8132483
Facilitated diffusion | (R)-carnitine [cytoplasm] + O-malonylcarnitine [mitochondrion] <=> (R)-carnitine [mitochondrion] + O-malonylcarnitine [cytoplasm] | several | - | - | 14598172, 1735445, 18406340, 1988962, 2351134, 2355017, 6361812, 7892212, 8132483
Facilitated diffusion | dTMP(2-) [cytoplasm] <=> dTMP(2-) [mitochondrion] | several | - | - | 17124168
Postulated transport reaction | propionyl-CoA(4-) [cytoplasm] <=> propionyl-CoA(4-) [mitochondrion] | several | 6.2.1.3 | - | 8584017
Transport reaction | L-alanine [cytoplasm] => L-alanine [mitochondrion] | several | - | - | 12930836, 16288981, 911815
transport of bytyrylcarnitine into mitochondrial matrix | O-butanoylcarnitine [cytoplasm] <=> O-butanoylcarnitine [mitochondrion] | several | - | SLC25A20 | -
transport of DHAP into cytosol | glycerone phosphate(2-) [mitochondrion] => glycerone phosphate(2-) [cytoplasm] | several | - | - | -
transport of dTTP into mitochondria | dTTP(4-) [cytoplasm] => dTTP(4-) [mitochondrion] | several | - | - | 16816105
glycerol-3-phopshate transport, cytoplasm | sn-glycerol 3-phosphate(2-) [mitochondrion] <=> sn-glycerol 3-phosphate(2-) [cytoplasm] | several | - | - | -
diphopshate transporter, mitochondrial | diphosphate(3-) [cytoplasm] <=> diphosphate(3-) [mitochondrion] | several | - | - | -
arginine mitochondrial transport via ornithine carrier | H+ [mitochondrion] + L-argininium(1+) [cytoplasm] <=> H+ [cytoplasm] + L-argininium(1+) [mitochondrion] | several | - | SLC25A15 or SLC25A2 | 14598172
Mitochondrial Carrier (MC) TCDB:2.A.29.19.1 | H+ [cytoplasm] + L-lysinium(1+) [cytoplasm] + L-argininium(1+) [mitochondrion] => H+ [mitochondrion] + L-lysinium(1+) [mitochondrion] + L-argininium(1+) [cytoplasm] | several | - | SLC25A2 | 14598172
Mitochondrial Carrier (MC) TCDB:2.A.29.19.1 | H+ [cytoplasm] + L-lysinium(1+) [mitochondrion] + L-argininium(1+) [cytoplasm] => H+ [mitochondrion] + L-lysinium(1+) [cytoplasm] + L-argininium(1+) [mitochondrion] | several | - | SLC25A2 | 14598172
Mitochondrial Carrier (MC) TCDB:2.A.29.19.1 | H+ [cytoplasm] + ornithine [cytoplasm] + L-argininium(1+) [mitochondrion] => H+ [mitochondrion] + L-argininium(1+) [cytoplasm] + ornithine [mitochondrion] | several | - | SLC25A2 | 14598172
Mitochondrial Carrier (MC) TCDB:2.A.29.19.1 | H+ [cytoplasm] + L-argininium(1+) [cytoplasm] + ornithine [mitochondrion] => H+ [mitochondrion] + ornithine [cytoplasm] + L-argininium(1+) [mitochondrion] | several | - | SLC25A2 | 14598172
Mitochondrial Carrier (MC) TCDB:2.A.29.19.1 | H+ [cytoplasm] + L-argininium(1+) [mitochondrion] + L-histidine [cytoplasm] => H+ [mitochondrion] + L-argininium(1+) [cytoplasm] + L-histidine [mitochondrion] | several | - | SLC25A2 | 14598172
Mitochondrial Carrier (MC) TCDB:2.A.29.19.1 | H+ [cytoplasm] + L-argininium(1+) [cytoplasm] + L-histidine [mitochondrion] => H+ [mitochondrion] + L-argininium(1+) [mitochondrion] + L-histidine [cytoplasm] | several | - | SLC25A2 | 14598172
Mitochondrial Carrier (MC) TCDB:2.A.29.19.1 | H+ [cytoplasm] + L-histidine [cytoplasm] => H+ [mitochondrion] + L-histidine [mitochondrion] | several | 4.2.1.1 | SLC25A2 | 10938543, 11493685, 12713833, 12747791, 14640555, 17259996, 17504134, 17826101, 7011879, 7672338
Mitochondrial Carrier (MC) TCDB:2.A.29.19.1 | H+ [cytoplasm] + L-lysinium(1+) [cytoplasm] + L-histidine [mitochondrion] => H+ [mitochondrion] + L-lysinium(1+) [mitochondrion] + L-histidine [cytoplasm] | several | - | SLC25A2 | 14598172
Mitochondrial Carrier (MC) TCDB:2.A.29.19.1 | H+ [cytoplasm] + L-lysinium(1+) [mitochondrion] + L-histidine [cytoplasm] => H+ [mitochondrion] + L-lysinium(1+) [cytoplasm] + L-histidine [mitochondrion] | several | - | SLC25A2 | 14598172
Mitochondrial Carrier (MC) TCDB:2.A.29.19.1 | H+ [cytoplasm] + ornithine [cytoplasm] + L-histidine [mitochondrion] => H+ [mitochondrion] + ornithine [mitochondrion] + L-histidine [cytoplasm] | several | - | SLC25A2 | 14598172
Mitochondrial Carrier (MC) TCDB:2.A.29.19.1 | H+ [cytoplasm] + ornithine [mitochondrion] + L-histidine [cytoplasm] => H+ [mitochondrion] + ornithine [cytoplasm] + L-histidine [mitochondrion] | several | - | SLC25A2 | 14598172
Mitochondrial Carrier (MC) TCDB:2.A.29.19.1 | H+ [cytoplasm] + L-citrulline [cytoplasm] + L-histidine [mitochondrion] => H+ [mitochondrion] + L-citrulline [mitochondrion] + L-histidine [cytoplasm] | several | - | SLC25A2 | 14598172
Mitochondrial Carrier (MC) TCDB:2.A.29.19.1 | H+ [cytoplasm] + L-argininium(1+) [cytoplasm] + L-citrulline [mitochondrion] => H+ [mitochondrion] + L-argininium(1+) [mitochondrion] + L-citrulline [cytoplasm] | several | - | SLC25A2 | 14598172
Mitochondrial Carrier (MC) TCDB:2.A.29.19.1 | H+ [cytoplasm] + L-lysinium(1+) [mitochondrion] + L-citrulline [cytoplasm] => H+ [mitochondrion] + L-lysinium(1+) [cytoplasm] + L-citrulline [mitochondrion] | several | - | SLC25A2 | 14598172
Mitochondrial Carrier (MC) TCDB:2.A.29.19.1 | H+ [cytoplasm] + L-citrulline [mitochondrion] + L-histidine [cytoplasm] => H+ [mitochondrion] + L-citrulline [cytoplasm] + L-histidine [mitochondrion] | several | - | SLC25A2 | 14598172
Mitochondrial Carrier (MC) TCDB:2.A.29.19.1 | H+ [cytoplasm] + L-histidine [mitochondrion] => H+ [mitochondrion] + L-histidine [cytoplasm] | several | - | SLC25A2 | 14598172, 8132483
Mitochondrial Carrier (MC) TCDB:2.A.29.19.1 | H+ [cytoplasm] + L-lysinium(1+) [cytoplasm] + ornithine [mitochondrion] => H+ [mitochondrion] + ornithine [cytoplasm] + L-lysinium(1+) [mitochondrion] | several | - | SLC25A2 | 14598172
Mitochondrial Carrier (MC) TCDB:2.A.29.19.1 | H+ [cytoplasm] + ornithine [cytoplasm] + L-lysinium(1+) [mitochondrion] => H+ [mitochondrion] + L-lysinium(1+) [cytoplasm] + ornithine [mitochondrion] | several | - | SLC25A2 | 14598172
Transport reaction | H+ [cytoplasm] + L-phenylalanine [cytoplasm] => H+ [mitochondrion] + L-phenylalanine [mitochondrion] | several | - | - | 17603022, 6240978, 7876265
Transport reaction | H+ [cytoplasm] + L-phenylalanine [mitochondrion] => H+ [mitochondrion] + L-phenylalanine [cytoplasm] | several | - | - | 17603022, 6240978, 7876265